Path2Models BMID000000140671: Styrene degradation
Organism: Clostridium botulinum (strain Okra / Type B1)
1 reaction and 3 genes.
The model assigns no subsystems; reactions are grouped by the KEGG pathway of their KEGG reaction, so a group may be only a fragment of its pathway. Arrows are two-way because the pipeline did not curate directions.

- H2O + acrylamide <-> acrylate + NH4(+) in the intracellular. R05551 (EC 3.5.1.4, 3.5.1.49), encoded by MetaCyc_GCNI_441_MONOMER or MetaCyc_GCNI_446_MONOMER or MetaCyc_GCNI_2263_MONOMER. KEGG R05551.

Genes: MetaCyc_GCNI_441_MONOMER, MetaCyc_GCNI_446_MONOMER, MetaCyc_GCNI_2263_MONOMER